Pentose phosphate pathway in Homo sapiens
Subsystem of S1SBMLmodel (Ilchaffurin/Cobrapy_analysis_internship), a genome-scale metabolic model of Homo sapiens. It holds 8 reactions and 7 genes.

- NADP + D-Glucose 6-phosphate -> H + NADPH + D-Glucono-1,5-lactone 6-phosphate in the cytosol. G6PDH2r beta-D-Glucose 6-phosphate + NADP+ --> D-Glucono-1,5-lactone 6-phosphate + NADPH + H+ (EC 1.1.1.49), encoded by G6PD.
- H2O + D-Glucono-1,5-lactone 6-phosphate -> H + 6-Phospho-D-gluconate in the cytosol. PGL D-Glucono-1,5-lactone 6-phosphate + H2O --> 6-Phospho-D-gluconate (EC 3.1.1.31), encoded by PGLS.
- NADP + 6-Phospho-D-gluconate <-> NADPH + CO2 + D-Ribulose 5-phosphate in the cytosol. GND 6-Phospho-D-gluconate + NADP+ --> D-Ribulose 5-phosphate + CO2 + NADPH + H+ (EC 1.1.1.44), encoded by PGD.
- D-Ribose 5-phosphate <-> D-Ribulose 5-phosphate in the cytosol. RPI D-Ribose 5-phosphate --> D-Ribulose 5-phosphate (EC 5.3.1.6), encoded by RPIA.
- D-Ribulose 5-phosphate <-> D-Xylulose 5-phosphate in the cytosol. RPE D-Ribulose 5-phosphate --> D-Xylulose 5-phosphate (EC 5.1.3.1), encoded by RPEL1.
- D-Ribose 5-phosphate + D-Xylulose 5-phosphate <-> D-Glyceraldehyde 3-phosphate + Sedoheptulose 7-phosphate in the cytosol. TKT1 D-Ribose 5-phosphate + D-Xylulose 5-phosphate --> Sedoheptulose 7-phosphate + D-Glyceraldehyde 3-phosphate (EC 2.2.1.1), encoded by TKT.
- D-Glyceraldehyde 3-phosphate + Sedoheptulose 7-phosphate <-> D-Fructose 6-phosphate + D-Erythrose 4-phosphate in the cytosol. TALA Sedoheptulose 7-phosphate + D-Glyceraldehyde 3-phosphate --> D-Erythrose 4-phosphate + beta-D-Fructose 6-phosphate (EC 2.2.1.2), encoded by TALDO1.
- D-Xylulose 5-phosphate + D-Erythrose 4-phosphate <-> D-Glyceraldehyde 3-phosphate + D-Fructose 6-phosphate in the cytosol. TKT2 D-Erythrose 4-phosphate + D-Xylulose 5-phosphate --> beta-D-Fructose 6-phosphate + D-Glyceraldehyde 3-phosphate (EC 2.2.1.1), encoded by TKT.